AGORA2 Streptococcus pneumoniae SV36: Arginine and proline metabolism
Organism: Streptococcus pneumoniae SV36
14 reactions and 10 genes.

1. 5-deoxyadenosine nuclosidase
   5-Deoxyadenosine + Water → 5-deoxyribose + Adenine  (cytosol)

2. Adenosylmethionine Decarboxylase, EC 4.1.1.50
   S-Adenosyl-L-methionine + proton → S-Adenosylmethioninamine + Carbon dioxide  (cytosol)

3. Arginine deiminase, EC 3.5.3.6
   L-arginine + Water → L-citrulline + Ammonium  (cytosol)
   Genes: CGSSPSV36_RS13190

4. arginine decarboxylase, EC 4.1.1.19
   L-arginine + proton → agmatinium(2+) + Carbon dioxide  (cytosol)
   Genes: CGSSPSV36_RS07350

5. Agmantine deiminase, EC 3.5.3.12
   agmatinium(2+) + Water → N-Carbamoylputrescine + Ammonium  (cytosol)
   Genes: CGSSPSV36_RS07380

6. Carbamate kinase, EC 2.7.2.2
   ATP + Carbon dioxide + Ammonium ⇌ ADP + Carbamoyl phosphate + 2 proton  (cytosol)
   Genes: CGSSPSV36_RS13200

7. L-Erythro-4-Hydroxyglutamate:2-Oxoglutarate Aminotransferase, EC 2.6.1.1
   2-Oxoglutarate + erythro-4-hydroxy-L-glutamate(1-) → 4-hydroxy-2-oxoglutarate(2-) + L-glutamate  (cytosol)
   Genes: CGSSPSV36_RS10395

8. 2-dehydro-3-deoxy-phosphogluconate aldolase, EC 4.1.2.14
   4-hydroxy-2-oxoglutarate(2-) ⇌ glyoxylate + Pyruvate  (cytosol)
   Genes: CGSSPSV36_RS05135 and CGSSPSV36_RS05135

9. glutamate 5-kinase, EC 2.7.2.11
   ATP + L-glutamate → ADP + L-Glutamate 5-phosphate  (cytosol)
   Genes: 497739.3.751.peg

10. Glutamate-5-semialdehyde dehydrogenase, reversible, EC 1.2.1.41
   L-Glutamate 5-phosphate + proton + Nicotinamide adenine dinucleotide phosphate - reduced ⇌ L-Glutamate 5-semialdehyde + Nicotinamide adenine dinucleotide phosphate + hydrogenphosphate  (cytosol)
   Genes: 497739.3.752.peg

11. methylthioadenosine nucleosidase, EC 3.2.2.16
   5-Methylthioadenosine + Water → 5-Methylthio-D-ribose + Adenine  (cytosol)
   Genes: CGSSPSV36_RS07720 and CGSSPSV36_RS07720

12. ornithine transaminase, EC 2.6.1.13
   2-Oxoglutarate + Ornithine → L-Glutamate 5-semialdehyde + L-glutamate  (cytosol)

13. L-ProlineNADP+ 5-oxidoreductase, EC 1.5.1.2
   Nicotinamide adenine dinucleotide phosphate + L-proline ⇌ 1-Pyrroline-5-carboxylate + 2 proton + Nicotinamide adenine dinucleotide phosphate - reduced  (cytosol)
   Genes: CGSSPSV36_RS07435

14. L-ProlineNAD+ 5-Oxidoreductase, EC 1.5.1.2, 1.5.99.8
   Nicotinamide adenine dinucleotide + L-proline → 1-Pyrroline-5-carboxylate + 2 proton + Nicotinamide adenine dinucleotide - reduced  (cytosol)
   Genes: CGSSPSV36_RS07435